Biosynthesis of secondary metabolites - Listeria monocytogenes R479a (serotype 1/2a) (part 2 of 2)
KEGG pathway lmr01110
Organism: Listeria monocytogenes R479a (serotype 1/2a) (Prokaryotes > Bacteria > Bacilli > Listeria)
Genes are placed on KEGG's reference pathway by orthology. The organism may not use every step.

Further reactions
  Acetyl-CoA <=> Malonyl-CoA. ATP + Acetyl-CoA + HCO3- <=> ADP + Orthophosphate + Malonyl-CoA (R00742, EC 6.4.1.2). Catalysed by acetyl-CoA carboxylase, biotin carboxylase subunit: accC (LMR479A_1444); acetyl-CoA carboxylase carboxyl transferase subunit alpha: accA (LMR479A_1666); acetyl-CoA carboxylase carboxyl transferase subunit beta: accD (LMR479A_1667); acetyl-CoA carboxylase biotin carboxyl carrier protein: accB (LMR479A_1443).
  Acetate <=> Acetyl-CoA. ATP + Acetate + CoA <=> AMP + Diphosphate + Acetyl-CoA (R00235, EC 6.2.1.1). Catalysed by acetyl-CoA synthetase: ytcI (LMR479A_2857).
  cis-beta-D-Glucosyl-2-hydroxycinnamate <=> cis-2-Hydroxycinnamate. cis-beta-D-Glucosyl-2-hydroxycinnamate + H2O <=> cis-2-Hydroxycinnamate + D-Glucose (R04998, EC 3.2.1.21). Catalysed by beta-glucosidase: bglX (LMR479A_1833), LMR479A_2918; beta-glucosidase: gmuD (LMR479A_0382).
  Malonyl-CoA <=> Dodecanoyl-[acyl-carrier protein]. Malonyl-CoA + Acetyl-CoA <=> Dodecanoyl-[acyl-carrier protein] (R11671). Catalysed by 3-oxoacyl-[acyl-carrier protein] reductase: ymfI (LMR479A_1482), fabG (LMR479A_1917), LMR479A_2953; enoyl-[acyl-carrier protein] reductase I: fabI (LMR479A_0995); [acyl-carrier-protein] S-malonyltransferase: fabD.
  L-Aspartate <=> Oxaloacetate. L-Aspartate + 2-Oxoglutarate <=> Oxaloacetate + L-Glutamate (R00355, EC 2.6.1.1). Catalysed by aspartate aminotransferase: aspB.
  Phosphoenolpyruvate + Glycerone <=> Pyruvate + Glycerone phosphate (R01012, EC 2.7.1.121). Catalysed by phosphoenolpyruvate---glycerone phosphotransferase subunit DhaK: LMR479A_0359, dhaK (LMR479A_2833).
  sn-Glycerol 1-phosphate <=> Heptaprenylglyceryl phosphate. sn-Glycerol 1-phosphate + all-trans-Heptaprenyl diphosphate <=> Heptaprenylglyceryl phosphate + Diphosphate (R12699, EC 2.5.1.-). Catalysed by heptaprenylglyceryl phosphate synthase: pcrB (LMR479A_1865).
  Heptaprenylglycerol <=> Diacetylheptaprenylglycerol. Heptaprenylglycerol + 2 Acetyl-CoA <=> Diacetylheptaprenylglycerol + 2 CoA (R12701, EC 2.3.1.-). Catalysed by heptaprenylglycerol acetyltransferase: yvoF (LMR479A_2605).
  Pyruvate <=> Phosphoenolpyruvate. ATP + Pyruvate <=> ADP + Phosphoenolpyruvate (R00200, EC 2.7.1.40). Catalysed by pyruvate kinase: pyk (LMR479A_1664).
  Pyruvate <=> Acetyl-CoA. Pyruvate + CoA + NAD+ <=> Acetyl-CoA + CO2 + NADH + H+ (R00209, EC 1.2.1.104). Catalysed by pyruvate dehydrogenase E1 component subunit alpha: pdhA (LMR479A_1080); pyruvate dehydrogenase E1 component subunit beta: pdhB (LMR479A_1081); dihydrolipoyl dehydrogenase: pdhD, lpdV; pyruvate dehydrogenase E2 component (dihydrolipoyllysine-residue acetyltransferase): pdhC (LMR479A_1082).
  Pyruvate <=> Acetyl-CoA. 2 Reduced ferredoxin + Acetyl-CoA + CO2 + 2 H+ <=> 2 Oxidized ferredoxin + Pyruvate + CoA (R01196, EC 1.2.7.1). Catalysed by pyruvate-ferredoxin/flavodoxin oxidoreductase: nifJ (LMR479A_0847).
  L-Tyrosine <=> 3-(4-Hydroxyphenyl)pyruvate. L-Tyrosine + 2-Oxoglutarate <=> 3-(4-Hydroxyphenyl)pyruvate + L-Glutamate (R00734, EC 2.6.1.1, 2.6.1.9). Catalysed by aspartate aminotransferase: aspB; histidinol-phosphate aminotransferase: hisC.
  Dimethylallyl diphosphate <=> tRNA containing 6-isopentenyladenosine. Dimethylallyl diphosphate + tRNA adenine <=> Diphosphate + tRNA containing 6-isopentenyladenosine (R01122, EC 2.5.1.75). Catalysed by tRNA dimethylallyltransferase: miaA (LMR479A_1378).
  Dimethylallyl diphosphate <=> 1-Hydroxy-2-methyl-2-butenyl 4-diphosphate. Dimethylallyl diphosphate + 2 Oxidized ferredoxin + H2O <=> 1-Hydroxy-2-methyl-2-butenyl 4-diphosphate + 2 Reduced ferredoxin + 2 H+ (R08210, EC 1.17.7.4). Catalysed by 4-hydroxy-3-methylbut-2-en-1-yl diphosphate reductase: ispH.
  Menaquinone <=> Menaquinol. Menaquinone + H+ + NADH <=> Menaquinol + NAD+ (R02964, EC 1.6.5.2). Catalysed by NAD(P)H dehydrogenase (quinone): LMR479A_1899; NAD(P)H dehydrogenase (quinone): LMR479A_0446.
  Phylloquinol <=> Phylloquinone. Phylloquinone + NADH + H+ <=> Phylloquinol + NAD+ (R03816, EC 1.6.5.2). Catalysed by NAD(P)H dehydrogenase (quinone): LMR479A_1899; NAD(P)H dehydrogenase (quinone): LMR479A_0446.
  (S)-2-Acetolactate <=> (R)-Acetoin. (S)-2-Acetolactate <=> (R)-Acetoin + CO2 (R02948, EC 4.1.1.5). Catalysed by acetolactate decarboxylase: alsD (LMR479A_2102).
  2-Oxoglutarate <=> Succinyl-CoA. 2-Oxoglutarate + CoA + NAD+ <=> Succinyl-CoA + CO2 + NADH + H+ (R08549, EC 1.2.1.105). Catalysed by dihydrolipoyl dehydrogenase: pdhD, lpdV.
  L-Glutamate <=> 2-Oxoglutarate. 2 L-Glutamate + NADP+ <=> L-Glutamine + 2-Oxoglutarate + NADPH + H+ (R00114, EC 1.4.1.13). Catalysed by glutamate synthase (NADPH) large chain: gltA (LMR479A_1838); glutamate synthase (NADPH) small chain: gltB (LMR479A_1837).
  L-Glutamate <=> L-Glutamyl 5-phosphate. ATP + L-Glutamate <=> ADP + L-Glutamyl 5-phosphate (R00239, EC 2.7.2.11). Catalysed by glutamate 5-kinase: proB (LMR479A_1343).
  L-Glutamate <=> N-Acetyl-L-glutamate. Acetyl-CoA + L-Glutamate <=> CoA + N-Acetyl-L-glutamate (R00259, EC 2.3.1.1). Catalysed by glutamate N-acetyltransferase / amino-acid N-acetyltransferase: argJ (LMR479A_1684).
  N-Acetyl-L-glutamate <=> N-Acetyl-L-glutamate 5-phosphate. ATP + N-Acetyl-L-glutamate <=> ADP + N-Acetyl-L-glutamate 5-phosphate (R02649, EC 2.7.2.8). Catalysed by acetylglutamate kinase: argB (LMR479A_1683).
  Uroporphyrinogen I <=> Coproporphyrinogen I. Uroporphyrinogen I <=> Coproporphyrinogen I + 4 CO2 (R04972, EC 4.1.1.37). Catalysed by uroporphyrinogen decarboxylase: hemE.
  Coproporphyrinogen III <=> Coproporphyrin III. Coproporphyrinogen III + 3 Oxygen <=> Coproporphyrin III + 3 Hydrogen peroxide (R04178, EC 1.3.3.15). Catalysed by protoporphyrinogen/coproporphyrinogen III oxidase: hemY.
  Heme <=> Heme O. Heme + H2O + trans,trans-Farnesyl diphosphate <=> Heme O + Diphosphate (R07411, EC 2.5.1.141). Catalysed by heme o synthase: ctaB (LMR479A_2168).
  Heme O <=> Heme A. Heme O + H2O + 2 Acceptor <=> Heme A + 2 Reduced acceptor (R07412, EC 1.17.99.9). Catalysed by heme a synthase: ctaA (LMR479A_2169).
  Heme <=> 5-Oxo-delta-bilirubin. Heme + 5 Reduced acceptor + 4 Oxygen <=> 5-Oxo-delta-bilirubin + Fe2+ + Formaldehyde + 5 Acceptor + 4 H2O (R10468, EC 1.14.99.48). Catalysed by heme oxygenase (staphylobilin-producing): isdG (LMR479A_0491).
  3-Phospho-D-glycerate <=> 3-Phospho-D-glyceroyl phosphate. ATP + 3-Phospho-D-glycerate <=> ADP + 3-Phospho-D-glyceroyl phosphate (R01512, EC 2.7.2.3). Catalysed by phosphoglycerate kinase: pgk (LMR479A_2583).
  3-Phospho-D-glycerate <=> 3-Phosphonooxypyruvate. 3-Phospho-D-glycerate + NAD+ <=> 3-Phosphonooxypyruvate + NADH + H+ (R01513, EC 1.1.1.95). Catalysed by D-3-phosphoglycerate dehydrogenase / 2-oxoglutarate reductase: LMR479A_2962.
  L-Serine <=> Pyruvate. L-Serine <=> Pyruvate + Ammonia (R00220, EC 4.3.1.17, 4.3.1.19). Catalysed by L-serine dehydratase: sdaAA (LMR479A_1922), sdaAB (LMR479A_1923); threonine dehydratase: ilvA (LMR479A_2101).
  O-Phospho-L-serine <=> 3-Phosphonooxypyruvate. O-Phospho-L-serine + 2-Oxoglutarate <=> 3-Phosphonooxypyruvate + L-Glutamate (R04173, EC 2.6.1.52). Catalysed by phosphoserine aminotransferase: serC (LMR479A_2963).
  L-Cystathionine <=> L-Homocysteine. L-Cystathionine + H2O <=> L-Homocysteine + Ammonia + Pyruvate (R01286, EC 4.4.1.13). Catalysed by cysteine-S-conjugate beta-lyase: metC (LMR479A_1778); cysteine-S-conjugate beta-lyase: LMR479A_2494.
  L-Homocysteine <=> L-Methionine. 5-Methyltetrahydrofolate + L-Homocysteine <=> Tetrahydrofolate + L-Methionine (R00946, EC 2.1.1.13). Catalysed by methionine synthase / methylenetetrahydrofolate reductase (NADH): samT (LMR479A_1777).
  2-(2'-Methylthio)ethylmalic acid <=> 3-(2'-Methylthio)ethylmalic acid (R08620, EC 4.2.1.170). Catalysed by 3-isopropylmalate/(R)-2-methylmalate dehydratase large subunit: leuC.
  2-Oxo-5-methylthiopentanoic acid <=> Homomethionine. 2-Oxo-5-methylthiopentanoic acid + L-Amino acid <=> Homomethionine + 2-Oxo acid (R08622, EC 2.6.1.-). Catalysed by branched-chain amino acid aminotransferase: ilvE.
  L-Homocysteine <=> L-Methionine. 5-Methyltetrahydropteroyltri-L-glutamate + L-Homocysteine <=> Tetrahydropteroyltri-L-glutamate + L-Methionine (R04405, EC 2.1.1.14). Catalysed by 5-methyltetrahydropteroyltriglutamate--homocysteine methyltransferase: metE (LMR479A_1780).
  D-Glycerate <=> 2-Phospho-D-glycerate. D-Glycerate + ATP <=> 2-Phospho-D-glycerate + ADP (R08572, EC 2.7.1.165). Catalysed by glycerate 2-kinase: glxK (LMR479A_2873), glxK (LMR479A_2970).
  2-Phospho-D-glycerate <=> Phosphoenolpyruvate. 2-Phospho-D-glycerate <=> Phosphoenolpyruvate + H2O (R00658, EC 4.2.1.11). Catalysed by enolase 1/2/3: eno (LMR479A_2580).
  2-Phospho-D-glycerate <=> 3-Phospho-D-glycerate (R01518, EC 5.4.2.11, 5.4.2.12). Catalysed by 2,3-bisphosphoglycerate-dependent phosphoglycerate mutase: gpmA (LMR479A_2319); 2,3-bisphosphoglycerate-independent phosphoglycerate mutase: pgm (LMR479A_2581).
  Ammonia <=> Carbamoyl phosphate. ATP + Ammonia + HCO3- <=> ADP + Carbamoyl phosphate + H2O (R00150, EC 2.7.2.2). Catalysed by carbamate kinase: arcC (LMR479A_0046).
  Ammonia <=> L-Glutamine. L-Glutamine + H2O <=> L-Glutamate + Ammonia (R00256, EC 3.5.1.2, 6.3.5.5). Catalysed by carbamoyl-phosphate synthase large subunit: pyrAB; carbamoyl-phosphate synthase small subunit: pyrAA; phosphoribosylformylglycinamidine synthase subunit PurQ / glutaminase: purQ (LMR479A_1875).
  L-Proline <=> (S)-1-Pyrroline-5-carboxylate. L-Proline + NAD+ <=> (S)-1-Pyrroline-5-carboxylate + NADH + H+ (R01248, EC 1.5.1.2). Catalysed by pyrroline-5-carboxylate reductase: proC (LMR479A_0407), LMR479A_1475.
  L-Proline <=> (S)-1-Pyrroline-5-carboxylate. L-Proline + NADP+ <=> (S)-1-Pyrroline-5-carboxylate + NADPH + H+ (R01251, EC 1.5.1.2). Catalysed by pyrroline-5-carboxylate reductase: proC, LMR479A_1475.
  ATP + Glycerol <=> ADP + sn-Glycerol 3-phosphate (R00847, EC 2.7.1.30). Catalysed by glycerol kinase: glpK (LMR479A_1061), glpK (LMR479A_1631).
  Links Glycerol and Glycerone. Glycerol + NAD+ <=> Glycerone + NADH + H+ (R01034, EC 1.1.1.6). Catalysed by glycerol dehydrogenase: LMR479A_0355.
  Phosphatidate <=> CDP-diacylglycerol. CTP + Phosphatidate <=> Diphosphate + CDP-diacylglycerol (R01799, EC 2.7.7.41). Catalysed by phosphatidate cytidylyltransferase: cdsA (LMR479A_1401).
  Phosphatidate <=> 1-Acyl-sn-glycerol 3-phosphate. Phosphatidate + CoA <=> 1-Acyl-sn-glycerol 3-phosphate + Acyl-CoA (R02241, EC 2.3.1.51). Catalysed by 1-acyl-sn-glycerol-3-phosphate acyltransferase: plsC (LMR479A_1744).
  Phosphatidylcholine <=> 1,2-Diacyl-sn-glycerol. Phosphatidylcholine + H2O <=> 1,2-Diacyl-sn-glycerol + Choline phosphate (R01312, EC 3.1.4.3). Catalysed by phospholipase C: plcB (LMR479A_0214).
  1,2-Diacyl-sn-glycerol <=> Phosphatidate. ATP + 1,2-Diacyl-sn-glycerol <=> ADP + Phosphatidate (R02240, EC 2.7.1.107). Catalysed by diacylglycerol kinase (ATP): dagK (LMR479A_1858).
  Phosphatidylethanolamine <=> 1,2-Diacyl-sn-glycerol. Phosphatidylethanolamine + H2O <=> 1,2-Diacyl-sn-glycerol + Ethanolamine phosphate (R02052, EC 3.1.4.3). Catalysed by phospholipase C: plcB.
  ADP <=> ATP. ATP + NDP <=> ADP + Nucleoside triphosphate (R00331, EC 2.7.4.6). Catalysed by nucleoside-diphosphate kinase: ndk (LMR479A_2038).
  L-Glutamate 5-semialdehyde <=> L-Glutamyl 5-phosphate. L-Glutamate 5-semialdehyde + Orthophosphate + NADP+ <=> L-Glutamyl 5-phosphate + NADPH + H+ (R03313, EC 1.2.1.41). Catalysed by glutamate-5-semialdehyde dehydrogenase: proA (LMR479A_1342).
  N-Acetyl-L-glutamate 5-semialdehyde <=> N-Acetyl-L-glutamate 5-phosphate. N-Acetyl-L-glutamate 5-semialdehyde + Orthophosphate + NADP+ <=> N-Acetyl-L-glutamate 5-phosphate + NADPH + H+ (R03443, EC 1.2.1.38). Catalysed by N-acetyl-gamma-glutamyl-phosphate reductase: argC (LMR479A_1685).
  sn-Glycerol 3-phosphate <=> Glycerone phosphate. sn-Glycerol 3-phosphate + NAD+ <=> Glycerone phosphate + NADH + H+ (R00842, EC 1.1.1.94). Catalysed by glycerol-3-phosphate dehydrogenase (NAD(P)+): gpsA (LMR479A_2046).
  sn-Glycerol 3-phosphate <=> Glycerone phosphate. sn-Glycerol 3-phosphate + NADP+ <=> Glycerone phosphate + NADPH + H+ (R00844, EC 1.1.1.94). Catalysed by glycerol-3-phosphate dehydrogenase (NAD(P)+): gpsA.
  sn-Glycerol 3-phosphate <=> Glycerone phosphate. sn-Glycerol 3-phosphate + FAD <=> Glycerone phosphate + FADH2 (R00848, EC 1.1.5.3). Catalysed by glycerol-3-phosphate dehydrogenase: glpD (LMR479A_1377).
  sn-Glycerol 3-phosphate <=> 1-Acyl-sn-glycerol 3-phosphate. Acyl phosphate + sn-Glycerol 3-phosphate <=> 1-Acyl-sn-glycerol 3-phosphate + Orthophosphate (R12241, EC 2.3.1.275). Catalysed by acyl phosphate:glycerol-3-phosphate acyltransferase: plsY (LMR479A_1368).
  D-Ribulose 5-phosphate <=> D-Xylulose 5-phosphate (R01529, EC 5.1.3.1). Catalysed by ribulose-phosphate 3-epimerase: LMR479A_0506, rpe (LMR479A_0512), rpe (LMR479A_0754), rpe (LMR479A_1928), rpe (LMR479A_2795), rpe (LMR479A_2797).
  2-Polyprenyl-6-methoxy-1,4-benzoquinone <=> 2-Polyprenyl-3-methyl-6-methoxy-1,4-benzoquinone. 2-Polyprenyl-6-methoxy-1,4-benzoquinone + S-Adenosyl-L-methionine <=> 2-Polyprenyl-3-methyl-6-methoxy-1,4-benzoquinone + S-Adenosyl-L-homocysteine (R08774). Catalysed by demethylmenaquinone methyltransferase / 2-methoxy-6-polyprenyl-1,4-benzoquinol methylase: menH.
  D-Fructose 6-phosphate <=> D-Fructose 1,6-bisphosphate. ATP + D-Fructose 6-phosphate <=> ADP + D-Fructose 1,6-bisphosphate (R00756, EC 2.7.1.11). Catalysed by 6-phosphofructokinase 1: pfkA (LMR479A_1665).
  D-Fructose 1,6-bisphosphate <=> Glycerone phosphate + D-Glyceraldehyde 3-phosphate (R01068, EC 4.1.2.13). Catalysed by fructose-bisphosphate aldolase, class II: LMR479A_0370, gatY (LMR479A_2245), LMR479A_2246.
  D-Glyceraldehyde 3-phosphate <=> Glycerone phosphate (R01015, EC 5.3.1.1). Catalysed by triosephosphate isomerase (TIM): tpiA (LMR479A_0357), tpiA (LMR479A_2582).
  D-Glyceraldehyde 3-phosphate <=> 3-Phospho-D-glyceroyl phosphate. D-Glyceraldehyde 3-phosphate + Orthophosphate + NAD+ <=> 3-Phospho-D-glyceroyl phosphate + NADH + H+ (R01061, EC 1.2.1.12). Catalysed by glyceraldehyde 3-phosphate dehydrogenase (phosphorylating): gapA (LMR479A_2584).
  D-Glyceraldehyde 3-phosphate + D-Fructose 6-phosphate <=> D-Erythrose 4-phosphate + D-Xylulose 5-phosphate. D-Fructose 6-phosphate + D-Glyceraldehyde 3-phosphate <=> D-Erythrose 4-phosphate + D-Xylulose 5-phosphate (R01067, EC 2.2.1.1). Catalysed by transketolase: tkt (LMR479A_0353), LMR479A_1059, LMR479A_1060, tkt (LMR479A_1389), tkt (LMR479A_2796).
  D-Glyceraldehyde 3-phosphate + Sedoheptulose 7-phosphate <=> D-Xylulose 5-phosphate + D-Ribose 5-phosphate. Sedoheptulose 7-phosphate + D-Glyceraldehyde 3-phosphate <=> D-Ribose 5-phosphate + D-Xylulose 5-phosphate (R01641, EC 2.2.1.1). Catalysed by transketolase: tkt, LMR479A_1059, LMR479A_1060.
  D-Ribose 5-phosphate <=> 5-Phospho-alpha-D-ribose 1-diphosphate. ATP + D-Ribose 5-phosphate <=> AMP + 5-Phospho-alpha-D-ribose 1-diphosphate (R01049, EC 2.7.6.1). Catalysed by ribose-phosphate pyrophosphokinase: prs (LMR479A_0208), prs (LMR479A_0516).
  D-Ribose 5-phosphate <=> D-Ribulose 5-phosphate (R01056, EC 5.3.1.6). Catalysed by ribose 5-phosphate isomerase A: rpiA (LMR479A_1001); ribose 5-phosphate isomerase B: rpiB (LMR479A_0356), rpiB (LMR479A_0505), rpiB (LMR479A_0755), ywlF (LMR479A_2798), ywlF (LMR479A_2810).
  D-Glyceraldehyde 3-phosphate + Sedoheptulose 7-phosphate <=> D-Erythrose 4-phosphate + D-Fructose 6-phosphate. Sedoheptulose 7-phosphate + D-Glyceraldehyde 3-phosphate <=> D-Erythrose 4-phosphate + D-Fructose 6-phosphate (R08575, EC 2.2.1.2). Catalysed by transaldolase: ywjH (LMR479A_0354), ywjH (LMR479A_2880).
  D-Fructose 6-phosphate <=> D-Fructose 1,6-bisphosphate. D-Fructose 1,6-bisphosphate + H2O <=> D-Fructose 6-phosphate + Orthophosphate (R00762, EC 3.1.3.11). Catalysed by fructose-1,6-bisphosphatase III: fbp (LMR479A_0848).
  2-Oxoadipate <=> Glutaryl-CoA. 2-Oxoadipate + CoA + NAD+ <=> Glutaryl-CoA + CO2 + NADH + H+ (R01933, EC 1.2.1.-). Catalysed by dihydrolipoyl dehydrogenase: pdhD, lpdV.
  Indole <=> L-Tryptophan. L-Serine + Indole <=> L-Tryptophan + H2O (R00674, EC 4.2.1.20). Catalysed by tryptophan synthase alpha chain: trpA; tryptophan synthase beta chain: trpB.
  2,3,4,5-Tetrahydrodipicolinate <=> N-Acetyl-L-2-amino-6-oxopimelate. 2,3,4,5-Tetrahydrodipicolinate + Acetyl-CoA + H2O <=> N-Acetyl-L-2-amino-6-oxopimelate + CoA (R04364, EC 2.3.1.89). Catalysed by tetrahydrodipicolinate N-acetyltransferase: dapH (LMR479A_1037).
  L-Arginine <=> L-Citrulline. L-Arginine + H2O <=> L-Citrulline + Ammonia (R00552, EC 3.5.3.6). Catalysed by arginine deiminase: arcA (LMR479A_0050).
  Agmatine <=> N-Carbamoylputrescine. Agmatine + H2O <=> N-Carbamoylputrescine + Ammonia (R01416, EC 3.5.3.12). Catalysed by agmatine deiminase: aguA (LMR479A_0045), aguA (LMR479A_0047).
  Prephenate <=> 3-(4-Hydroxyphenyl)pyruvate. Prephenate + NAD+ <=> 3-(4-Hydroxyphenyl)pyruvate + CO2 + NADH + H+ (R01728, EC 1.3.1.12). Catalysed by prephenate dehydrogenase: tyrA (LMR479A_2033).
  Isocitrate <=> Oxalosuccinate. Isocitrate + NADP+ <=> Oxalosuccinate + NADPH + H+ (R01899, EC 1.1.1.42). Catalysed by isocitrate dehydrogenase: icd (LMR479A_1660).
  Oxalosuccinate <=> 2-Oxoglutarate. Oxalosuccinate <=> 2-Oxoglutarate + CO2 (R00268, EC 1.1.1.42). Catalysed by isocitrate dehydrogenase: icd.
  (S)-Malate <=> Fumarate. (S)-Malate <=> Fumarate + H2O (R01082, EC 4.2.1.2). Catalysed by fumarate hydratase, class II: fumC (LMR479A_2339).
  D-Glucose 1-phosphate <=> alpha-D-Glucose 6-phosphate (R00959, EC 5.4.2.2). Catalysed by phosphoglucomutase: pgcA (LMR479A_2600).
  alpha-D-Glucose 6-phosphate <=> beta-D-Glucose 6-phosphate (R02739, EC 5.3.1.9). Catalysed by glucose-6-phosphate isomerase: pgi (LMR479A_2491).
  beta-D-Glucose 6-phosphate <=> D-Glucono-1,5-lactone 6-phosphate. beta-D-Glucose 6-phosphate + NADP+ <=> D-Glucono-1,5-lactone 6-phosphate + NADPH + H+ (R02736, EC 1.1.1.363, 1.1.1.49). Catalysed by glucose-6-phosphate 1-dehydrogenase: zwf (LMR479A_2088).
  D-Glucono-1,5-lactone 6-phosphate <=> 6-Phospho-D-gluconate. D-Glucono-1,5-lactone 6-phosphate + H2O <=> 6-Phospho-D-gluconate (R02035, EC 3.1.1.31). Catalysed by 6-phosphogluconolactonase: LMR479A_0570.
  6-Phospho-D-gluconate <=> D-Ribulose 5-phosphate. 6-Phospho-D-gluconate + NADP+ <=> D-Ribulose 5-phosphate + CO2 + NADPH + H+ (R01528, EC 1.1.1.44). Catalysed by 6-phosphogluconate dehydrogenase: gndA (LMR479A_1464).
  6-Phospho-D-gluconate <=> D-Ribulose 5-phosphate. 6-Phospho-D-gluconate + NAD+ <=> D-Ribulose 5-phosphate + CO2 + NADH + H+ (R10221, EC 1.1.1.343). Catalysed by 6-phosphogluconate dehydrogenase: gndA.
  beta-D-Glucose 6-phosphate <=> D-Glucono-1,5-lactone 6-phosphate. beta-D-Glucose 6-phosphate + NAD+ <=> D-Glucono-1,5-lactone 6-phosphate + NADH + H+ (R10907, EC 1.1.1.363). Catalysed by glucose-6-phosphate 1-dehydrogenase: zwf.
  alpha-D-Glucose 6-phosphate <=> beta-D-Fructose 6-phosphate (R02740, EC 5.3.1.9). Catalysed by glucose-6-phosphate isomerase: pgi.
  alpha-D-Glucose 6-phosphate <=> D-Fructose 6-phosphate (R13199, EC 5.3.1.9). Catalysed by glucose-6-phosphate isomerase: pgi.
  D-Glucose 1-phosphate <=> D-Glucose 6-phosphate (R08639, EC 5.4.2.2). Catalysed by phosphoglucomutase: pgcA.
  D-Glucose 6-phosphate <=> D-Glucose. ATP + D-Glucose <=> ADP + D-Glucose 6-phosphate (R00299, EC 2.7.1.2). Catalysed by glucokinase: glcK (LMR479A_1425).
  D-Gluconic acid <=> 6-Phospho-D-gluconate. ATP + D-Gluconic acid <=> ADP + 6-Phospho-D-gluconate (R01737, EC 2.7.1.12). Catalysed by gluconokinase: gntK (LMR479A_2849).
  D-Glucose 6-phosphate <=> D-Fructose 6-phosphate (R00771, EC 5.3.1.9). Catalysed by glucose-6-phosphate isomerase: pgi.
  1D-myo-Inositol 3-phosphate <=> myo-Inositol. 1D-myo-Inositol 3-phosphate + H2O <=> myo-Inositol + Orthophosphate (R01187, EC 3.1.3.25). Catalysed by myo-inositol-1(or 4)-monophosphatase: suhB (LMR479A_1094).
  Starch <=> Maltose + Dextrin. Starch <=> Dextrin + Maltose (R02112, EC 3.2.1.133). Catalysed by cyclomaltodextrinase / maltogenic alpha-amylase / neopullulanase: mdxD (LMR479A_2237).
  Maltodextrin <=> Maltose. Maltodextrin + H2O <=> Maltose (R11262, EC 3.2.1.133). Catalysed by cyclomaltodextrinase / maltogenic alpha-amylase / neopullulanase: mdxD.
  L-Homoserine <=> O-Succinyl-L-homoserine. Succinyl-CoA + L-Homoserine <=> CoA + O-Succinyl-L-homoserine (R01777, EC 2.3.1.46). Catalysed by homoserine O-acetyltransferase/O-succinyltransferase: metX (LMR479A_0606).
  O-Succinyl-L-homoserine <=> Succinate + L-Cystathionine. O-Succinyl-L-homoserine + L-Cysteine <=> L-Cystathionine + Succinate (R03260, EC 2.5.1.48). Catalysed by cystathionine gamma-synthase: metI (LMR479A_1779).
  L-Threonine <=> 2-Oxobutanoate. L-Threonine <=> 2-Oxobutanoate + Ammonia (R00996, EC 4.3.1.19). Catalysed by threonine dehydratase: ilvA.
  Penicillin <=> 6-Aminopenicillanate. Penicillin + H2O <=> Carboxylate + 6-Aminopenicillanate (R02170, EC 3.5.1.11). Catalysed by penicillin V amidase: LMR479A_0455.
  Fe-coproporphyrin III <=> Coproporphyrin III. Fe-coproporphyrin III + 2 H+ <=> Coproporphyrin III + Fe2+ (R11329, EC 4.99.1.9). Catalysed by protoporphyrin/coproporphyrin ferrochelatase: hemH.
  Aminofructose 6-phosphate <=> Iminoerythrose 4-phosphate. Aminofructose 6-phosphate + D-Ribose 5-phosphate <=> Iminoerythrose 4-phosphate + Sedoheptulose 7-phosphate (R06590, EC 2.2.1.1). Catalysed by transketolase: tkt, LMR479A_1059, LMR479A_1060.
  AMP <=> ADP. ATP + AMP <=> 2 ADP (R00127, EC 2.7.4.3). Catalysed by adenylate kinase: adk (LMR479A_2746).
  IMP <=> 1-(5'-Phosphoribosyl)-5-formamido-4-imidazolecarboxamide. IMP + H2O <=> 1-(5'-Phosphoribosyl)-5-formamido-4-imidazolecarboxamide (R01127, EC 3.5.4.10). Catalysed by phosphoribosylaminoimidazolecarboxamide formyltransferase / IMP cyclohydrolase: purH (LMR479A_1870).
  IMP <=> Xanthosine 5'-phosphate. IMP + NAD+ + H2O <=> Xanthosine 5'-phosphate + NADH + H+ (R01130, EC 1.1.1.205). Catalysed by IMP dehydrogenase: IMPDH (LMR479A_0140), guaB (LMR479A_2896).
  Xanthosine 5'-phosphate <=> Xanthine. Xanthosine 5'-phosphate + Diphosphate <=> Xanthine + 5-Phospho-alpha-D-ribose 1-diphosphate (R02142, EC 2.4.2.22, 2.4.2.8). Catalysed by xanthine phosphoribosyltransferase: xpt (LMR479A_1994); bifunctional protein TilS/HprT: tilS_hprT (LMR479A_0228).
  Xanthosine 5'-phosphate <=> Xanthosine. Xanthosine 5'-phosphate + H2O <=> Xanthosine + Orthophosphate (R02719, EC 3.1.3.5). Catalysed by 5'-nucleotidase: LMR479A_0138.
  Xanthosine <=> Xanthine. Xanthosine + Orthophosphate <=> Xanthine + alpha-D-Ribose 1-phosphate (R02297, EC 2.4.2.1). Catalysed by purine-nucleoside phosphorylase: pupG (LMR479A_2063); purine-nucleoside phosphorylase: deoD (LMR479A_1966).
  L-Asparagine <=> L-Aspartate. L-Asparagine + H2O <=> L-Aspartate + Ammonia (R00485, EC 3.5.1.1). Catalysed by L-asparaginase: ansA (LMR479A_2050).
  L-Asparagine <=> L-Aspartate. ATP + L-Aspartate + L-Glutamine + H2O <=> AMP + Diphosphate + L-Asparagine + L-Glutamate (R00578, EC 6.3.5.4). Catalysed by asparagine synthase (glutamine-hydrolysing): asnB (LMR479A_1762).
  (S)-Lactate <=> Pyruvate. (S)-Lactate + NAD+ <=> Pyruvate + NADH + H+ (R00703, EC 1.1.1.27). Catalysed by L-lactate dehydrogenase: ldh (LMR479A_0219), ldh (LMR479A_1627), LMR479A_1766.
  Ethanol <=> Acetaldehyde. Ethanol + NAD+ <=> Acetaldehyde + NADH + H+ (R00754, EC 1.1.1.1). Catalysed by acetaldehyde dehydrogenase / alcohol dehydrogenase: ADH (LMR479A_1731).
  5-Phosphoribosylamine <=> 5-Phospho-alpha-D-ribose 1-diphosphate. 5-Phosphoribosylamine + Diphosphate + L-Glutamate <=> L-Glutamine + 5-Phospho-alpha-D-ribose 1-diphosphate + H2O (R01072, EC 2.4.2.14). Catalysed by amidophosphoribosyltransferase: purF (LMR479A_1873).
  L-Leucine <=> 4-Methyl-2-oxopentanoate. L-Leucine + 2-Oxoglutarate <=> 4-Methyl-2-oxopentanoate + L-Glutamate (R01090, EC 2.6.1.42). Catalysed by branched-chain amino acid aminotransferase: ilvE.
  alpha-D-Glucose <=> beta-D-Glucose (R01602, EC 5.1.3.3). Catalysed by aldose 1-epimerase: LMR479A_2601.
  beta-D-Glucose <=> beta-D-Glucose 6-phosphate. ATP + beta-D-Glucose <=> ADP + beta-D-Glucose 6-phosphate (R01600, EC 2.7.1.2). Catalysed by glucokinase: glcK.
  Apo-[acyl-carrier protein] <=> Acyl-carrier protein. CoA + Apo-[acyl-carrier protein] <=> Adenosine 3',5'-bisphosphate + Acyl-carrier protein (R01625, EC 2.7.8.7). Catalysed by holo-[acyl-carrier protein] synthase: acpS (LMR479A_0906).
  alpha-D-Glucose <=> alpha-D-Glucose 6-phosphate. ATP + alpha-D-Glucose <=> ADP + alpha-D-Glucose 6-phosphate (R01786, EC 2.7.1.2). Catalysed by glucokinase: glcK.
  N-Acetylornithine <=> N-Acetyl-L-glutamate 5-semialdehyde. N-Acetylornithine + 2-Oxoglutarate <=> N-Acetyl-L-glutamate 5-semialdehyde + L-Glutamate (R02283, EC 2.6.1.11). Catalysed by acetylornithine/N-succinyldiaminopimelate aminotransferase: argD (LMR479A_1682).
  Prunasin <=> Mandelonitrile. Prunasin + H2O <=> Mandelonitrile + D-Glucose (R02558, EC 3.2.1.21). Catalysed by beta-glucosidase: bglX, LMR479A_2918; beta-glucosidase: gmuD.
  N6-Acetyl-LL-2,6-diaminoheptanedioate <=> LL-2,6-Diaminoheptanedioate. N6-Acetyl-LL-2,6-diaminoheptanedioate + H2O <=> Acetate + LL-2,6-Diaminoheptanedioate (R02733, EC 3.5.1.47). Catalysed by N-acetyldiaminopimelate deacetylase: dapL (LMR479A_1038).
  Prunasin <=> Amygdalin. Prunasin + D-Glucose <=> Amygdalin + H2O (R02985, EC 3.2.1.21). Catalysed by beta-glucosidase: bglX, LMR479A_2918; beta-glucosidase: gmuD.
  Links (S)-2-Methylbutanoyl-CoA and CoA. (S)-2-Methylbutanoyl-CoA + Enzyme N6-(dihydrolipoyl)lysine <=> CoA + [Dihydrolipoyllysine-residue (2-methylpropanoyl)transferase] S-(2-methylbutanoyl)dihydrolipoyllysine (R03174, EC 2.3.1.168). Catalysed by 2-oxoisovalerate dehydrogenase E2 component (dihydrolipoyl transacylase): bkdB (LMR479A_1461).
  5-Phosphoribosylamine <=> 5'-Phosphoribosylglycinamide. ATP + 5-Phosphoribosylamine + Glycine <=> ADP + Orthophosphate + 5'-Phosphoribosylglycinamide (R04144, EC 6.3.4.13). Catalysed by phosphoribosylamine---glycine ligase: purD (LMR479A_1869).
  5'-Phosphoribosylglycinamide <=> 5'-Phosphoribosyl-N-formylglycinamide. 10-Formyltetrahydrofolate + 5'-Phosphoribosylglycinamide <=> Tetrahydrofolate + 5'-Phosphoribosyl-N-formylglycinamide (R04325, EC 2.1.2.2). Catalysed by phosphoribosylglycinamide formyltransferase 1: purN (LMR479A_1871).
  5'-Phosphoribosyl-N-formylglycinamide <=> 2-(Formamido)-N1-(5'-phosphoribosyl)acetamidine. ATP + 5'-Phosphoribosyl-N-formylglycinamide + L-Glutamine + H2O <=> ADP + Orthophosphate + 2-(Formamido)-N1-(5'-phosphoribosyl)acetamidine + L-Glutamate (R04463, EC 6.3.5.3). Catalysed by phosphoribosylformylglycinamidine synthase subunit PurS: purS (LMR479A_1876); phosphoribosylformylglycinamidine synthase subunit PurQ / glutaminase: purQ; phosphoribosylformylglycinamidine synthase subunit PurL: purL (LMR479A_1874).
  2-(Formamido)-N1-(5'-phosphoribosyl)acetamidine <=> Aminoimidazole ribotide. ATP + 2-(Formamido)-N1-(5'-phosphoribosyl)acetamidine <=> ADP + Orthophosphate + Aminoimidazole ribotide (R04208, EC 6.3.3.1). Catalysed by phosphoribosylformylglycinamidine cyclo-ligase: purM (LMR479A_1872).
  Aminoimidazole ribotide <=> 5-Carboxyamino-1-(5-phospho-D-ribosyl)imidazole. ATP + Aminoimidazole ribotide + HCO3- <=> ADP + Orthophosphate + 5-Carboxyamino-1-(5-phospho-D-ribosyl)imidazole (R07404, EC 6.3.4.18). Catalysed by 5-(carboxyamino)imidazole ribonucleotide synthase: purK (LMR479A_1879).
  5-Carboxyamino-1-(5-phospho-D-ribosyl)imidazole <=> 1-(5-Phospho-D-ribosyl)-5-amino-4-imidazolecarboxylate (R07405, EC 5.4.99.18). Catalysed by 5-(carboxyamino)imidazole ribonucleotide mutase: purE (LMR479A_1880).
  1-(5-Phospho-D-ribosyl)-5-amino-4-imidazolecarboxylate <=> 1-(5'-Phosphoribosyl)-5-amino-4-(N-succinocarboxamide)-imidazole. ATP + 1-(5-Phospho-D-ribosyl)-5-amino-4-imidazolecarboxylate + L-Aspartate <=> ADP + Orthophosphate + 1-(5'-Phosphoribosyl)-5-amino-4-(N-succinocarboxamide)-imidazole (R04591, EC 6.3.2.6). Catalysed by phosphoribosylaminoimidazole-succinocarboxamide synthase: purC (LMR479A_1877).
  1-(5'-Phosphoribosyl)-5-amino-4-(N-succinocarboxamide)-imidazole <=> 1-(5'-Phosphoribosyl)-5-amino-4-imidazolecarboxamide. 1-(5'-Phosphoribosyl)-5-amino-4-(N-succinocarboxamide)-imidazole <=> Fumarate + 1-(5'-Phosphoribosyl)-5-amino-4-imidazolecarboxamide (R04559, EC 4.3.2.2). Catalysed by adenylosuccinate lyase: purB (LMR479A_1878).
  1-(5'-Phosphoribosyl)-5-amino-4-imidazolecarboxamide <=> 1-(5'-Phosphoribosyl)-5-formamido-4-imidazolecarboxamide. 10-Formyltetrahydrofolate + 1-(5'-Phosphoribosyl)-5-amino-4-imidazolecarboxamide <=> Tetrahydrofolate + 1-(5'-Phosphoribosyl)-5-formamido-4-imidazolecarboxamide (R04560, EC 2.1.2.3). Catalysed by phosphoribosylaminoimidazolecarboxamide formyltransferase / IMP cyclohydrolase: purH.
  N6-Acetyl-LL-2,6-diaminoheptanedioate <=> N-Acetyl-L-2-amino-6-oxopimelate. N6-Acetyl-LL-2,6-diaminoheptanedioate + 2-Oxoglutarate <=> N-Acetyl-L-2-amino-6-oxopimelate + L-Glutamate (R04467, EC 2.6.1.-). Catalysed by aminotransferase: dapG (LMR479A_1032).
  2-Octaprenyl-6-methoxy-1,4-benzoquinone <=> 2-Octaprenyl-3-methyl-6-methoxy-1,4-benzoquinone. 2-Octaprenyl-6-methoxy-1,4-benzoquinone + S-Adenosyl-L-methionine <=> 2-Octaprenyl-3-methyl-6-methoxy-1,4-benzoquinone + S-Adenosyl-L-homocysteine (R04990). Catalysed by demethylmenaquinone methyltransferase / 2-methoxy-6-polyprenyl-1,4-benzoquinol methylase: menH.
  Links Sinigrin and Sinigrin-6-phosphate. Sinigrin + Protein N(pi)-phospho-L-histidine <=> Sinigrin-6-phosphate + Protein histidine (R13791, EC 2.7.1.-). Catalysed by beta-glucoside PTS system EIICBA component: bglP (LMR479A_0027), bglP (LMR479A_0757), bglP (LMR479A_1062), bglP (LMR479A_2911), bglP (LMR479A_2924).
  UDP-glucose <=> D-Glucose 1-phosphate. UTP + D-Glucose 1-phosphate <=> Diphosphate + UDP-glucose (R00289, EC 2.7.7.9). Catalysed by UTP--glucose-1-phosphate uridylyltransferase: gtaB (LMR479A_1106).
  D-Fructose <=> D-Fructose 6-phosphate. ATP + D-Fructose <=> ADP + D-Fructose 6-phosphate (R00760, EC 2.7.1.4). Catalysed by fructokinase: gmuE (LMR479A_0831).
  Sucrose <=> D-Fructose. Sucrose + H2O <=> D-Fructose + D-Glucose (R00801, EC 3.2.1.20). Catalysed by alpha-glucosidase: LMR479A_0192.
  (S)-3-Methyl-2-oxopentanoic acid + Enzyme N6-(lipoyl)lysine <=> [Dihydrolipoyllysine-residue (2-methylpropanoyl)transferase] S-(2-methylbutanoyl)dihydrolipoyllysine + CO2 (R04225, EC 1.2.4.4). Catalysed by 2-oxoisovalerate dehydrogenase E1 component subunit alpha: bkdAA (LMR479A_1459); 2-oxoisovalerate dehydrogenase E1 component subunit beta: bkdAB (LMR479A_1460).
  Enzyme N6-(dihydrolipoyl)lysine + NAD+ <=> Enzyme N6-(lipoyl)lysine + NADH + H+ (R07618, EC 1.8.1.4). Catalysed by dihydrolipoyl dehydrogenase: pdhD, lpdV.
  Sinigrin-6-phosphate + H2O <=> Allyl isothiocyanate + Sulfate + D-Glucose 6-phosphate (R13792, EC 3.2.1.86). Catalysed by 6-phospho-beta-glucosidase: bglH (LMR479A_0018), bglH (LMR479A_0279), bglC (LMR479A_0290), bglH (LMR479A_0332), gmuD (LMR479A_0586), bglH (LMR479A_0758), bglH (LMR479A_0940), bglC (LMR479A_2900), bglH (LMR479A_2910).

Other genes on the map
  ppdK (LMR479A_1977): Pyruvate, phosphate dikinase [K01006; EC 2.7.9.1]
  plsX (LMR479A_1919): phosphate:acyl-ACP acyltransferase [K03621; EC 2.3.1.274]

Modules complete in this genome
  Valine/isoleucine biosynthesis, pyruvate => valine / 2-oxobutanoate => isoleucine (M00019)
  Cysteine biosynthesis, serine => cysteine (M00021)
  Shikimate pathway, phosphoenolpyruvate + erythrose-4P => chorismate (M00022)
  Tryptophan biosynthesis, chorismate => tryptophan (M00023)
  C10-C20 isoprenoid biosynthesis, bacteria (M00364)
  Menaquinone biosynthesis, chorismate (+ polyprenyl-PP) => menaquinol (M00116)
  Pantothenate biosynthesis, valine/L-aspartate => pantothenate (M00119)
  Threonine biosynthesis, aspartate => homoserine => threonine (M00018)
  C5 isoprenoid biosynthesis, non-mevalonate pathway (M00096)
  Leucine biosynthesis, 2-oxoisovalerate => 2-oxoisocaproate (M00432)
  dTDP-L-Rha biosynthesis, Glc-1P => dTDP-L-Rha (M00793)
